Gut microbiome atlas model msp_0364: Tyrosine metabolism
Organism: Intestinimonas butyriciproducens (metagenomic species pangenome msp_0364)
14 reactions.
The model file names no subsystems; reactions are grouped by the subsystem or pathway that their identifiers have in BiGG, VMH, KEGG or MetaCyc, so a group may be only a fragment of its pathway.

- H2O + 3-Fumarylpyruvate → Pyruvate + H+ + Fumarate in the cytosol. 3-Fumarylpyruvate acylhydrolase (EC 3.7.1.5), no gene assigned.
- H2O + Fumarylacetoacetate → H+ + Fumarate + Acetoacetate in the cytosol. 4-Fumarylacetoacetate fumarylhydrola (EC 3.7.1.2), no gene assigned.
- 2,4-Dihydroxyhept-2-enedioate → Pyruvate + 4-Oxobutanoate in the cytosol. rxn01203 (EC 4.1.2.-), no gene assigned.
- H2O + O2 + Tyramine → NH3 + H2O2 + 4-Hydroxyphenylacetaldehyde in the cytosol. Tyramine:oxygen oxidoreductase(deaminating)(flavin-containing) (EC 1.4.3.4, 1.4.3.6, 1.4.99.4, 1.4.3.21), no gene assigned.
- H2O + O2 + Arterenol → NH3 + H2O2 + 3,4-Dihydroxymandelaldehyde in the cytosol. 4-[(1R)-2-Amino-1-hydroxyethyl]-1,2-benzenediol:oxygen (EC 1.4.3.4), no gene assigned.
- NADH + H+ + 3,4-Dihydroxymandelaldehyde → NAD + 3,4-Dihydroxyphenylethyleneglycol in the cytosol. 3,4-Dihydroxyphenylethyleneglycol:NAD+ oxidoreductase (EC 1.1.1.1), no gene assigned.
- ATP + CoA + H+ + 4-Hydroxyphenylacetate → PPi + AMP + 4-Hydroxyphenylacetyl-CoA in the cytosol. 4-Hydroxyphenylacetate:CoA ligase (AMP-forming) (EC 6.2.1.30, 6.2.1.-), no gene assigned.
- H2O + O2 + L-Adrenaline → H2O2 + Methanamine + 3,4-Dihydroxymandelaldehyde in the cytosol. 4-[(1R)-1-Hydroxy-2-(methylamino)ethyl]-1,2-benzenediol:oxygen (EC 1.4.3.4), no gene assigned.
- H2O + O2 + Dopamine → NH3 + H2O2 + Protocatechuatealdehyde in the cytosol. 4-(2-Aminoethyl)-1,2-benzenediol:oxygen (EC 1.4.3.4, 1.4.3.6, 1.4.99.4, 1.4.3.21), no gene assigned.
- H+ + 5-Carboxy-2-oxohept-3-enedioate → CO2 + 2-Hydroxyhepta-2,4-dienedioate in the cytosol. 5-Oxopent-3-ene-1,2,5-tricarboxylate carboxy-lyase (EC 4.1.1.68), no gene assigned.
- 2-Hydroxyhepta-2,4-dienedioate → 2-Oxohept-3-enedioate in the cytosol. rxn02885 (EC 5.3.3.-), no gene assigned.
- H2O + O2 + 3-Methoxytyramine → NH3 + H2O2 + 3-Methoxy-4-hydroxyphenylacetaldehyde in the cytosol. 3-Methoxytyramine:oxygen oxidoreductase (deaminating) (EC 1.4.3.4), no gene assigned.
- H2O + O2 + L-Normetanephrine → NH3 + H2O2 + 3-Methoxy-4-hydroxyphenylglycolaldehyde in the cytosol. L-Normetanephrine:oxygen oxidoreductase (deaminating) (EC 1.4.3.4), no gene assigned.
- H2O + O2 + L-Metanephrine → H2O2 + Methanamine + 3-Methoxy-4-hydroxyphenylglycolaldehyde in the cytosol. L-Metanephrine:oxygen oxidoreductase (deaminating) (EC 1.4.3.4), no gene assigned.